. (ModelSEED/MicrobiomeNotebooks): beta-Alanine metabolism
Organism: Collinsella aerofaciens ATCC 25986
4 reactions and 1 gene.
The model file names no subsystems; reactions are grouped by the subsystem or pathway that their identifiers have in BiGG, VMH, KEGG or MetaCyc, so a group may be only a fragment of its pathway.

reaction | equation | compartment | EC | gene rule | PMID
rxn00502_c0: 3-Oxopropanoate:NADP+ oxidoreductase (decarboxylating, CoA-acetylating) | NADPH + CO2 + Acetyl-CoA -> NADP + CoA + 3-Oxopropanoate | cytosol | 1.2.1.18 | - | -
rxn00656_c0: L-Alanine:3-oxopropanoate aminotransferase | 3-Oxopropanoate + L-Alanine -> Pyruvate + beta-Alanine | cytosol | 2.6.1.18 | - | -
rxn00653_c0: 3-aminopropanal:NAD+ oxidoreductase | NADH + 2 H+ + beta-Alanine <-> H2O + NAD + 3-Aminopropanal | cytosol | 1.2.1.-, 1.2.1.19, 1.2.1.3 | PAEINE_03990 | -
rxn01791_c0: (R)-Pantoate:beta-alanine ligase (AMP-forming) | ATP + beta-Alanine + Pantoate -> PPi + AMP + 2 H+ + PAN | cytosol | 6.3.2.1 | - | -